Sty_STM_v1.0 (opencobra/cobratoolbox): Glyoxylate Metabolism
Organism: Salmonella enterica subsp. enterica serovar Typhimurium str. LT2
4 reactions and 7 genes.

1. glyoxalate carboligase (GLXCL), EC 4.1.1.47
   H + 2 Glyoxylate → CO2 + 2-Hydroxy-3-oxopropanoate  (cytosol)
   Genes: gcl [STM0517]

2. glycerate kinase (GLYCK), EC 2.7.1.31
   ATP + R-Glycerate → H + ADP + 3-Phospho-D-glycerate  (cytosol)
   Genes: STM2959 or STM2492 or garK [STM3247] or glxK [STM0525]

3. Glycolate dehydrogenase NAD (GLYCLTDx), EC 1.1.1.26, 1.1.1.29, 1.1.1.79
   H + Glyoxylate + Nicotinamide-adenine-dinucleotide-reduced → Nicotinamide-adenine-dinucleotide + Glycolate  (cytosol)
   Genes: yiaE [STM3646] or ycdW [STM1135]

4. Glycolate dehydrogenase NADP (GLYCLTDy), EC 1.1.1.79
   H + Glyoxylate + Nicotinamide-adenine-dinucleotide-phosphate-reduced → Nicotinamide-adenine-dinucleotide-phosphate + Glycolate  (cytosol)
   Genes: yiaE [STM3646] or ycdW [STM1135]

Genes: gcl, STM2959, STM2492, garK, glxK, yiaE, ycdW